One subsystem of Recon3D_consistent (saracardoso/Metabolic_Models), a genome-scale metabolic model of Homo sapiens: 20 reactions and 17 genes.
The model file names no subsystems; reactions are grouped by the subsystem or pathway that their identifiers have in BiGG, VMH, KEGG or MetaCyc, so a group may be only a fragment of its pathway.

1. Phosphoribosylaminoimidazolesuccinocarboxamide synthase, EC 6.3.2.6
   5-amino-1-(5-phospho-D-ribosyl)imidazole-4-carboxylate + L-Aspartate + ATP => (S)-2-[5-Amino-1-(5-phospho-D-ribosyl)imidazole-4-carboxamido]succinate + ADP + H+ + Phosphate  (cytosol)
   Genes: PAICS
   Rhea 22631, 22628; KEGG R04591; MetaNetX MNXR108987

2. Adenylosuccinate lyase, EC 4.3.2.2
   (S)-2-[5-Amino-1-(5-phospho-D-ribosyl)imidazole-4-carboxamido]succinate => 5-Amino-1-(5-Phospho-D-ribosyl)imidazole-4-carboxamide + Fumarate  (cytosol)
   Genes: ADSL or ADSL
   Rhea 23920, 23923; KEGG R04559; MetaNetX MNXR108966

3. Phosphoribosylaminoimidazolecarboxamide formyltransferase, EC 2.1.2.3
   10-Formyltetrahydrofolate + 5-Amino-1-(5-Phospho-D-ribosyl)imidazole-4-carboxamide <=> 5-Formamido-1-(5-phospho-D-ribosyl)imidazole-4-carboxamide + 5,6,7,8-Tetrahydrofolate  (cytosol)
   Genes: ATIC
   Rhea 22192, 22193; KEGG R04560; MetaNetX MNXR95639

4. IMP cyclohydrolase, EC 2.1.2.3, 3.5.4.10
   H2O + IMP <=> 5-Formamido-1-(5-phospho-D-ribosyl)imidazole-4-carboxamide  (cytosol)
   Genes: ATIC
   Rhea 18446, 18445; KEGG R01127; MetaNetX MNXR100783

5. Phosphoribosylglycinamide formyltransferase, EC 2.1.2.2
   10-Formyltetrahydrofolate + N1-(5-Phospho-D-ribosyl)glycinamide <=> N2-Formyl-N1-(5-phospho-D-ribosyl)glycinamide + H+ + 5,6,7,8-Tetrahydrofolate  (cytosol)
   Genes: GART or GART
   Rhea 15053, 15054; KEGG R04325; MetaNetX MNXR99623

6. Phosphoribosylformylglycinamidine synthase, EC 6.3.5.3
   ATP + N2-Formyl-N1-(5-phospho-D-ribosyl)glycinamide + L-Glutamine + H2O => ADP + 2-(Formamido)-N1-(5-phospho-D-ribosyl)acetamidine + L-Glutamate + H+ + Phosphate  (cytosol)
   Genes: PFAS
   Rhea 17132, 17129; MetaNetX MNXR138721

7. Phosphoribosylaminoimidazole synthase, EC 6.3.3.1
   ATP + 2-(Formamido)-N1-(5-phospho-D-ribosyl)acetamidine => ADP + 5-amino-1-(5-phospho-D-ribosyl)imidazole + 2 H+ + Phosphate  (cytosol)
   Genes: GART
   Rhea 23033, 23032; MetaNetX MNXR138720

8. CTP synthase (glutamine), EC 6.3.4.2
   ATP + L-Glutamine + H2O + UTP => ADP + CTP + L-Glutamate + 2 H+ + Phosphate  (cytosol)
   Genes: CTPS1 or CTPS2
   Rhea 26427, 26429; KEGG R00573; MetaNetX MNXR96945

9. Dihydroorotase, EC 3.5.2.3
   (S)-Dihydroorotate + H2O <=> N-Carbamoyl-L-aspartate + H+  (cytosol)
   Genes: CAD
   Rhea 24296, 24298; KEGG R01993; MetaNetX MNXR97428

10. Aspartate carbamoyltransferase, EC 2.1.3.2
   L-Aspartate + Carbamoyl phosphate <=> N-Carbamoyl-L-aspartate + H+ + Phosphate  (cytosol)
   Genes: CAD
   Rhea 20015, 20014; KEGG R01397; MetaNetX MNXR96080

11. Orotidine-5'-phosphate decarboxylase, EC 4.1.1.23
   H+ + Orotidine 5'-phosphate => CO2 + UMP  (cytosol)
   Genes: UMPS
   Rhea 11597, 11599; KEGG R00965; MetaNetX MNXR102190

12. Orotate phosphoribosyltransferase, EC 2.4.2.10
   Orotidine 5'-phosphate + Diphosphate <=> Orotate + 5-Phospho-alpha-D-ribose 1-diphosphate  (cytosol)
   Genes: UMPS
   Rhea 10381, 10383; KEGG R01870; MetaNetX MNXR102231

13. Glutamine phosphoribosyldiphosphate amidotransferase, EC 2.4.2.14
   L-Glutamine + H2O + 5-Phospho-alpha-D-ribose 1-diphosphate => L-Glutamate + Diphosphate + 5-Phospho-beta-D-ribosylamine  (cytosol)
   Genes: PPAT
   Rhea 14905, 14908; KEGG R01072; MetaNetX MNXR100287

14. Phosphoribosylglycinamide synthase, EC 6.3.4.13
   ATP + Glycine + 5-Phospho-beta-D-ribosylamine => ADP + N1-(5-Phospho-D-ribosyl)glycinamide + H+ + Phosphate  (cytosol)
   Genes: GART or GART
   KEGG R04144; MetaNetX MNXR103139

15. GMP reductase, EC 1.7.1.7
   GMP + 2 H+ + NADPH <=> IMP + NADP+ + Ammonium  (cytosol)
   Genes: GMPR2 or GMPR
   Rhea 17186, 17188; KEGG R01134; MetaNetX MNXR100382

16. IMP dehydrogenase, EC 1.1.1.205
   H2O + IMP + NAD+ => H+ + NADH + Xanthosine 5'-phosphate  (cytosol)
   Genes: IMPDH1 or IMPDH2 or IMPDH1
   Rhea 11711, 11710; KEGG R01130; MetaNetX MNXR100830

17. GMP synthase, EC 6.3.5.2
   ATP + Ammonium + Xanthosine 5'-phosphate => AMP + GMP + 2 H+ + Diphosphate  (cytosol)
   Genes: GMPS
   Rhea 18304, 18303; KEGG R01230; MetaNetX MNXR100383

18. GMP synthase, EC 6.3.5.2
   ATP + L-Glutamine + H2O + Xanthosine 5'-phosphate => AMP + L-Glutamate + GMP + 2 H+ + Diphosphate  (cytosol)
   Genes: GMPS
   Rhea 11680, 11682; KEGG R01231; MetaNetX MNXR100384

19. Adenylosuccinate synthase, EC 6.3.4.4
   L-Aspartate + GTP + IMP => N6-(1,2-Dicarboxyethyl)-AMP + GDP + 2 H+ + Phosphate  (cytosol)
   Genes: ADSS2 or ADSS1 or ADSS1
   Rhea 15755, 15756; KEGG R01135; MetaNetX MNXR95495

20. Adenylsuccinate lyase, EC 4.3.2.2
   N6-(1,2-Dicarboxyethyl)-AMP => AMP + Fumarate  (cytosol)
   Genes: ADSL or ADSL
   Rhea 16854, 16853; KEGG R01083; MetaNetX MNXR95493

Genes: ADSL, GART, PAICS, GMPR2, GMPR, GMPS, CTPS1, CTPS2, CAD, IMPDH1, IMPDH2, UMPS, ATIC, PFAS, PPAT, ADSS2, ADSS1

Subsystem: Purine and Pyrimidine Biosynthesis